Cell Envelope Biosynthesis, Cellulose Metabolism in an organism or community that the file does not name
Subsystem of SRR9220178.asm1 (Gibbons-Lab/2021_microbiome_course_data), a genome-scale metabolic model of an organism or community that the file does not name. It holds 3 reactions and 2 genes.
The model file names no subsystems; reactions are grouped by the subsystem or pathway that their identifiers have in BiGG, VMH, KEGG or MetaCyc, so a group may be only a fragment of its pathway.

- H2O [cytosol] + 4 UDPglucose [cytosol] -> Cellulose (n=4 repeating units) [periplasm] + 4 H+ [cytosol] + 4 UDP [cytosol]. Cellulose synthase  UDP forming, encoded by k141_35_95.
- Cellulose (n=4 repeating units) + H2O -> 2 Cellobiose in the periplasm. Endo 1 4 D glucanase cellolose, no gene assigned.
- Cellobiose + H2O -> 2 D-Glucose in the periplasm. Beta glucosidase  periplasmic, encoded by k141_22_55.